Transport, Peroxisomal in an organism or community that the file does not name
Subsystem of ReconX (opencobra/cobratoolbox), a genome-scale metabolic model of an organism or community that the file does not name. It holds 80 reactions and 2 genes.

1. Acetoacetate transport via diffusion, glyoxysome (ACACtx)
   acetoacetate [cytosol] <-> acetoacetate [peroxisome]
   Genes: ''
   Note: unknown mechanism NJ

2. Acetaldehyde transport via diffusion, glyoxysome (ACALDtx)
   acetaldehyde [peroxisome] <-> acetaldehyde [cytosol]
   Genes: ''

3. Intracellular transport (peroxisome) (ADHAPtx)
   acyl-dihydroxyacetone phosphate [cytosol] <-> acyl-dihydroxyacetone phosphate [peroxisome]
   Genes: ''
   Note: unknown mechanism, presumptive "diffusion" - based on simulation/gap filling NJ

4. ADP transporter, peroxisomal (ADPtx)
   ADP [cytosol] <-> ADP [peroxisome]
   Genes: ''
   Note: most likely NOT physiological - detailed information about the peroxisomal transporters has not yet been achieved - this transport is most likely dependent on a concomitant energy consuming reaction (human ABC peroxisomal transporters: PEX family - check in future for new research articles describing biochemistry and stoichiometry) NJ

5. Fatty acid intracellular transport (ADRNCOAtx)
   adrenyl coenzyme A [cytosol] <-> adrenyl coenzyme A [peroxisome]
   Genes: ''
   Note: interaction between peroxisomes and ER (some enzymes on the outer membrane) NJ

6. Alkyl glycerol phosphate transport (AGPex)
   1-alkyldihydroxyacetone phosphate [cytosol] <-> 1-alkyldihydroxyacetone phosphate [peroxisome]
   Genes: ''
   Note: for alkly glycerol phosphate reductase (transmembrane rxn) - in homo sapiens glycerolipid metabolism NJ

7. AKG transporter  peroxisome (AKGtp)
   2-oxoglutarate(2-) [cytosol] <-> 2-oxoglutarate(2-) [peroxisome]
   Genes: ''
   Note: unknown mechanism NJ

8. AMP transporter, peroxisome (AMPtp)
   AMP [cytosol] <-> AMP [peroxisome]
   Genes: ''
   Note: "diffusion" NJ

9. Fatty acid intracellular transport (ARACHCOAtx)
   arachidyl coenzyme A [cytosol] <-> arachidyl coenzyme A [peroxisome]
   Genes: ''
   Note: interaction between peroxisomes and ER (some enzymes on the outer membrane) NJ

10. Fatty acid intracellular transport (ARACHDCOAtx)
   C20:4-CoA [cytosol] <-> C20:4-CoA [peroxisome]
   Genes: ''
   Note: interaction between peroxisomes and ER (some enzymes on the outer membrane) NJ

11. D-aspartate transport, peroxisomal (ASPDxt)
   D-aspartate(1-) [peroxisome] <-> D-aspartate(1-) [cytosol]
   Genes: ''

12. ATP transporter, peroxisomal (ATPtx)
   ATP(4-) [cytosol] <-> ATP(4-) [peroxisome]
   Genes: ''
   Note: most likely NOT physiological - detailed information about the peroxisomal transporters has not yet been achieved - this transport is most likely dependent on a concomitant energy consuming reaction (human ABC peroxisomal transporters: PEX family - check in future for new research articles describing biochemistry and stoichiometry) NJ

13. Fatty acid intracellular transport (C226COAtx)
   cervonyl coenzyme A [cytosol] <-> cervonyl coenzyme A [peroxisome]
   Genes: ''
   Note: interaction between peroxisomes and ER (some enzymes on the outer membrane) NJ

14. Fatty acid intracellular transport (CLPNDCOAtx)
   clupanodonyl CoA [cytosol] <-> clupanodonyl CoA [peroxisome]
   Genes: ''
   Note: interaction between peroxisomes and ER (some enzymes on the outer membrane) NJ

15. CO2 peroxisomal transport (CO2tp)
   carbon dioxide [cytosol] <-> carbon dioxide [peroxisome]
   Genes: ''

16. Coenzyme A transport, peroxisomal (COAtp)
   Coenzyme A [cytosol] <-> Coenzyme A [peroxisome]
   Genes: ''

17. Carnitine-propcarnitine carrier, peroxisomal (CRNCAR3tp)
   (R)-carnitine [cytosol] + propionyl-carnitine [peroxisome] -> (R)-carnitine [peroxisome] + propionyl-carnitine [cytosol]
   Genes: ''
   Note: copied from NCD's CRNCARtp NJ

18. Carnitine acetylcarnitine carrier  peroxisomal (CRNCARtp)
   (R)-carnitine [cytosol] + O-Acetylcarnitine [peroxisome] -> O-Acetylcarnitine [cytosol] + (R)-carnitine [peroxisome]
   Genes: ''

19. Carnitine transport peroxisome to mitochondria (CRNtx)
   4,8 dimethylnonanoyl carnitine [peroxisome] <-> 4,8 dimethylnonanoyl carnitine [mitochondrion]
   Genes: ''
   Evidence: PMID 12814641, 15464416
   Note: mechanism not currently elucidated NJ

20. Fatty acid intracellular transport (DCSPTN1COAtx)
   docosa-4,7,10,13,16-pentaenoyl coenzyme A [cytosol] <-> docosa-4,7,10,13,16-pentaenoyl coenzyme A [peroxisome]
   Genes: ''
   Note: interaction between peroxisomes and ER (some enzymes on the outer membrane) NJ

21. Bile acid intracellular transport (DGCHOLtx)
   glycochenodeoxycholic acid [peroxisome] <-> glycochenodeoxycholic acid [cytosol]
   Genes: ''
   Note: unknown mechanism, however bile acids need to be secreted out of the cell NJ

22. Lipid, flip-flop intracellular transport (DHCHOLESTANATEtm)
   3alpha,7alpha-Dihydroxy-5beta-cholestanate [mitochondrion] <-> 3alpha,7alpha-Dihydroxy-5beta-cholestanate [peroxisome]
   Genes: ''
   Evidence: PMID 12840657
   Note: cholesterol precursor, transport by "diffusion" -> actually beleived to be flip-flop mechanism (PMID: 12840657). NJ

23. Ethanol transport via diffusion, glyoxysome (ETOHtx)
   ethanol [cytosol] <-> ethanol [peroxisome]
   Genes: ''

24. FADH2 transport, glyoxysome (FADH2tx)
   Flavin adenine dinucleotide reduced [cytosol] <-> Flavin adenine dinucleotide reduced [peroxisome]
   Genes: ''
   Note: most likely NOT physiological - detailed information about the peroxisomal transporters has not yet been achieved - this transport is most likely dependent on a concomitant energy consuming reaction (human ABC peroxisomal transporters: PEX family - check in future for new research articles describing biochemistry and stoichiometry) NJ

25. FAD transport by free diffusion, glyoxysome (FADtx)
   Flavin adenine dinucleotide oxidized [cytosol] <-> Flavin adenine dinucleotide oxidized [peroxisome]
   Genes: ''
   Note: most likely NOT physiological - detailed information about the peroxisomal transporters has not yet been achieved - this transport is most likely dependent on a concomitant energy consuming reaction (human ABC peroxisomal transporters: PEX family - check in future for new research articles describing biochemistry and stoichiometry) NJ

26. Formyl coa transport (FORMCOAtx)
   formyl-CoA [peroxisome] <-> formyl-CoA [cytosol]
   Genes: ''
   Note: unknown mechanism see Verhoeven 11591435 and clayton 11356171 - added for peroxisomal oxidation of fatty acids NJ

27. Lipid, flip-flop intracellular transport (FRDPtc)
   Farnesyl diphosphate [peroxisome] <-> Farnesyl diphosphate [cytosol]
   Genes: ''
   Evidence: PMID 12840657, 14713247, 12121718
   Note: cholesterol precursor, transport by "diffusion" -> actually beleived to be flip-flop mechanism (PMID: 12840657). See also Krisans (PMID: 14713247, PMID: 12121718) for synthesis of cholesterol pathway (why FRDP needs to be transported between ER and peroxisome) NJ

28. Lipid, flip-flop intracellular transport (FRDPtr)
   Farnesyl diphosphate [peroxisome] <-> Farnesyl diphosphate [endoplasmic reticulum]
   Genes: ''
   Evidence: PMID 12121718, 12840657, 14713247
   Note: cholesterol precursor, transport by "diffusion" -> actually beleived to be flip-flop mechanism (PMID: 12840657). See also Krisans (PMID: 14713247, PMID: 12121718) for synthesis of cholesterol pathway (why FRDP needs to be transported between ER and peroxisome) NJ

29. Bile acid intracellular transport (GCHOLAtx)
   glycocholic acid [peroxisome] <-> glycocholic acid [cytosol]
   Genes: ''
   Note: unknown mechanism, however bile acids need to be secreted out of the cell NJ

30. Bile acid intracellular transport (GDCHOLAtx)
   glycochenodeoxycholic acid [peroxisome] <-> glycochenodeoxycholic acid [cytosol]
   Genes: ''
   Note: unknown mechanism, however bile acids need to be secreted out of the cell NJ

31. Glyoxylate transport  peroxisomal (GLXtp)
   glyoxylate [cytosol] <-> glyoxylate [peroxisome]
   Genes: ''
   Evidence: PMID 15240345

32. Glycolate transport, glyoxysome (GLYCLTtp)
   glycolate [cytosol] -> glycolate [peroxisome]
   Genes: ''
   Evidence: PMID 15240345

33. Glycine passive transport to peroxisome (GLYtp)
   glycine [cytosol] <-> glycine [peroxisome]
   Genes: ''
   Evidence: PMID 15240345

34. Hydrogen peroxide transport via diffusion, glyoxysome (H2O2tp)
   hydrogen peroxide [cytosol] <-> hydrogen peroxide [peroxisome]
   Genes: ''
   Evidence: PMID 2989289

35. H2O transport  peroxisomal (H2Otp)
   water [cytosol] <-> water [peroxisome]
   Genes: ''

36. Hdd2coa intracellular transport (HDD2COAtx)
   trans-Hexadec-2-enoyl-CoA [cytosol] <-> trans-Hexadec-2-enoyl-CoA [peroxisome]
   Genes: ''
   Note: unknown mechanism NJ

37. Fatty acid intracellular transport (HEXCCOAtx)
   Hexacosanoyl-CoA (n-C26:0CoA) [cytosol] <-> Hexacosanoyl-CoA (n-C26:0CoA) [peroxisome]
   Genes: ''
   Note: interaction between peroxisomes and ER (some enzymes on the outer membrane) NJ

38. Hydroxymethylglutaryl-CoA reversible peroxisomal transport (HMGCOAtx)
   Hydroxymethylglutaryl-CoA [cytosol] <-> Hydroxymethylglutaryl-CoA [peroxisome]
   Genes: ''
   Evidence: PMID 14713247

39. Hydroxypyruate transport, peroxisomal (HPYRtp)
   3-hydroxypyruvate [cytosol] <-> 3-hydroxypyruvate [peroxisome]
   Genes: ''
   Evidence: PMID 12185464

40. H transporter, peroxisome (Htx)
   proton [cytosol] <-> proton [peroxisome]
   Genes: ''

41. Hypoxanthine diffusion in peroxisome (HXANtx)
   hypoxanthine [cytosol] -> hypoxanthine [peroxisome]
   Genes: ''

42. Isopentenyl diphosphate transport (peroxisome) (IPDPtx)
   Isopentenyl diphosphate [peroxisome] <-> Isopentenyl diphosphate [cytosol]
   Genes: ''

43. Fatty acid intracellular transport (LGNCCOAtx)
   lignocericyl coenzyme A [cytosol] <-> lignocericyl coenzyme A [peroxisome]
   Genes: ''
   Note: interaction between peroxisomes and ER (some enzymes on the outer membrane) NJ

44. L-lysine transport, peroxisomal (irreversible) (LYStip)
   L-Lysine [cytosol] -> L-Lysine [peroxisome]
   Genes: ''
   Evidence: PMID 6811962

45. NADH transporter, peroxisome (NADHtpu)
   Nicotinamide adenine dinucleotide - reduced [cytosol] -> Nicotinamide adenine dinucleotide - reduced [peroxisome]
   Genes: ''
   Note: diffusion - but unidirectional uptake into ER (to avoid loops w/ NAD/NADP) NJ

46. NADPH transport, glyoxysome (NADPHtxu)
   Nicotinamide adenine dinucleotide phosphate - reduced [cytosol] -> Nicotinamide adenine dinucleotide phosphate - reduced [peroxisome]
   Genes: ''
   Evidence: PMID 10521434
   Note: diffusion - unidirectional to avoid NADP/NAD loops w/ free hydrogens NJ

47. NADP transport, glyoxysome (NADPtxu)
   Nicotinamide adenine dinucleotide phosphate [peroxisome] -> Nicotinamide adenine dinucleotide phosphate [cytosol]
   Genes: ''
   Evidence: PMID 10521434
   Note: diffusion - unidirectional to avoid NADP/NAD loops w/ potential for free H NJ

48. NAD transporter, peroxisome (NADtpu)
   Nicotinamide adenine dinucleotide - reduced [peroxisome] -> Nicotinamide adenine dinucleotide - reduced [cytosol]
   Genes: ''
   Note: diffusion - but unidirectional uptake into peroxisome (to avoid loops w/ NAD/NADP) NJ

49. Sodium transport via diffusion (perioxisome) (NAtx)
   sodium(1+) [cytosol] <-> sodium(1+) [peroxisome]
   Genes: ''

50. Ammonia peroxisomal transport (NH4tp)
   ammonium [cytosol] <-> ammonium [peroxisome]
   Genes: ''

51. Fatty acid intracellular transport (NRVNCCOAtx)
   nervonyl coenzyme A [cytosol] <-> nervonyl coenzyme A [peroxisome]
   Genes: ''
   Note: interaction between peroxisomes and ER (some enzymes on the outer membrane) NJ

52. Superoxide anion transport via diffusion (peroxisome) (O2Stx)
   superoxide [cytosol] <-> superoxide [peroxisome]
   Genes: ''
   Evidence: PMID 12939409

53. O2 transport glycosome (O2tp)
   dioxygen [cytosol] <-> dioxygen [peroxisome]
   Genes: ''

54. Fatty acid intracellular transport (OCCOAtx)
   Octanoyl-CoA (n-C8:0CoA) [cytosol] <-> Octanoyl-CoA (n-C8:0CoA) [peroxisome]
   Genes: ''
   Note: interaction between peroxisomes and ER (some enzymes on the outer membrane) NJ

55. Fatty acid intracellular transport (ODECOAtx)
   Octadecenoyl-CoA (n-C18:1CoA) [cytosol] <-> Octadecenoyl-CoA (n-C18:1CoA) [peroxisome]
   Genes: ''
   Note: interaction between peroxisomes and ER (some enzymes on the outer membrane) NJ

56. Oxalate transport out of peroxisome (OXAtp)
   oxalate(2-) [peroxisome] -> oxalate(2-) [cytosol]
   Genes: ''
   Evidence: PMID 15240345

57. Phosphate transporter, peroxisome (PItx)
   hydrogenphosphate [cytosol] <-> hydrogenphosphate [peroxisome]
   Genes: ''

58. Fatty acid intracellular transport (PMTCOAtx)
   Palmitoyl-CoA (n-C16:0CoA) [cytosol] <-> Palmitoyl-CoA (n-C16:0CoA) [peroxisome]
   Genes: ''
   Note: interaction between peroxisomes and ER (some enzymes on the outer membrane) NJ

59. Diphosphate transporter, peroxisome (PPItx)
   diphosphate(3-) [cytosol] <-> diphosphate(3-) [peroxisome]
   Genes: ''

60. Pristanal peroxisomal transport (PRISTANALtx)
   Pristanal c [peroxisome] <-> Pristanal c [cytosol]
   Genes: ''
   Evidence: PMID 11591435
   Note: Mechanism not known, see PMID 11591435 for justification. NJ

61. Pristcoa peroxisomal transport (PRISTCOAtx)
   pristanoyl coa [peroxisome] <-> pristanoyl coa [cytosol]
   Genes: ''
   Evidence: PMID 11591435
   Note: Mechanism not known, see PMID 11591435 for justification. NJ

62. Prist peroxisomal transport (PRISTtx)
   pristanic acid [peroxisome] <-> pristanic acid [cytosol]
   Genes: ''
   Evidence: PMID 11591435
   Note: Mechanism not known, see PMID 11591435 for justification. NJ

63. Fatty acid intracellular transport (Rtotaltp)
   R total [cytosol] <-> R total [peroxisome]
   Genes: ''
   Evidence: PMID 15590999
   Note: unknown mechanism for transport - carnitine transporter for malonyl CoA found in peroxisome, however transport of other, longer chain FA not yet discovered (PMID: 15590999)

64. Sarcosine transport (peroxisomal) (SARCStp)
   sarcosine [cytosol] -> sarcosine [peroxisome]
   Genes: ''

65. Sterol carrier protein 2 (SCP21x)
   phytanyl coa [cytosol] <-> phytanyl coa [peroxisome]
   Genes: '6342.1'
   Evidence: PMID 1703300
   Note: intracellular transport, mechanism details not presently known NJ

66. Sterol carrier protein 2 (SCP22x)
   4,8 dimethylnonanoyl-CoA [cytosol] <-> 4,8 dimethylnonanoyl-CoA [peroxisome]
   Genes: '6342.1'
   Evidence: PMID 1703300
   Note: intracellular transport, mechanism details not presently known NJ

67. L-serine transport, peroxisomal (SERtp)
   L-serine [cytosol] <-> L-serine [peroxisome]
   Genes: ''
   Evidence: PMID 10347152

68. Fatty acid intracellular transport (STCOAtx)
   Stearoyl-CoA (n-C18:0CoA) [cytosol] <-> Stearoyl-CoA (n-C18:0CoA) [peroxisome]
   Genes: ''
   Note: interaction between peroxisomes and ER (some enzymes on the outer membrane) NJ

69. Succinate transporter, peroxisome (SUCCtp)
   succinate(2-) [cytosol] <-> succinate(2-) [peroxisome]
   Genes: ''
   Note: unknown mechanism NJ

70. Bile acid intracellular transport (TCHOLAtx)
   taurocholic acid [peroxisome] <-> taurocholic acid [cytosol]
   Genes: ''
   Note: unknown mechanism, however bile acids need to be secreted out of the cell NJ

71. Bile acid intracellular transport (TDCHOLAtx)
   taurochenodeoxycholic acid [peroxisome] <-> taurochenodeoxycholic acid [cytosol]
   Genes: ''
   Note: unknown mechanism, however bile acids need to be secreted out of the cell NJ

72. Fatty acid intracellular transport (TETHEX3COAtx)
   tetracosahexaenoyl coenzyme A [cytosol] <-> tetracosahexaenoyl coenzyme A [peroxisome]
   Genes: ''
   Note: interaction between peroxisomes and ER (some enzymes on the outer membrane) NJ

73. Fatty acid intracellular transport (TETPENT3COAtx)
   tetracosapentaenoyl coenzyme A, n-3 [cytosol] <-> tetracosapentaenoyl coenzyme A, n-3 [peroxisome]
   Genes: ''
   Note: interaction between peroxisomes and ER (some enzymes on the outer membrane) NJ

74. Fatty acid intracellular transport (TETPENT6COAtx)
   tetracosapentaenoyl coenzyme A, n-6 [cytosol] <-> tetracosapentaenoyl coenzyme A, n-6 [peroxisome]
   Genes: ''
   Note: interaction between peroxisomes and ER (some enzymes on the outer membrane) NJ

75. Fatty acid intracellular transport (TETTET6COAtx)
   tetracosatetraenoyl coenzyme A [cytosol] <-> tetracosatetraenoyl coenzyme A [peroxisome]
   Genes: ''
   Note: interaction between peroxisomes and ER (some enzymes on the outer membrane) NJ

76. Lipid, flip-flop intracellular transport (THCHOLSTOICtm)
   3alpha,7alpha,12alpha-Trihydroxy-5beta-cholestanoate [mitochondrion] <-> 3alpha,7alpha,12alpha-Trihydroxy-5beta-cholestanoate [peroxisome]
   Genes: ''
   Evidence: PMID 12840657
   Note: cholesterol precursor, transport by "diffusion" -> actually beleived to be flip-flop mechanism (PMID: 12840657). NJ

77. 2,3,4,5-Tetrahydropyridine-2-carboxylate transport, peroxisomal (THP2Ctp)
   1-piperideine-6-carboxylate [cytosol] <-> 1-piperideine-6-carboxylate [peroxisome]
   Genes: ''

78. Fatty acid intracellular transport (TMNDNCCOAtx)
   timnodonyl coenzyme A [cytosol] <-> timnodonyl coenzyme A [peroxisome]
   Genes: ''
   Note: interaction between peroxisomes and ER (some enzymes on the outer membrane) NJ

79. Urate export from peroxisome (URATEtx)
   7,9-dihydro-1H-purine-2,6,8(3H)-trione [peroxisome] -> 7,9-dihydro-1H-purine-2,6,8(3H)-trione [cytosol]
   Genes: ''

80. Xanthine diffusion in peroxisome (XANtx)
   9H-xanthine [cytosol] -> 9H-xanthine [peroxisome]
   Genes: ''

Genes: '', '6342.1'